Exchange and demand reactions in Fructilactobacillus lindneri DSM 20690 = JCM 11027
Subsystem of Lactobacillus lindneri DSM 20690 = JCM 11027 strain DSM 20690 (Tjmoutinho/Lactobacillus), a genome-scale metabolic model of Fructilactobacillus lindneri DSM 20690 = JCM 11027. It holds 82 reactions.

Boundary reactions, extracellular, both ways: H+; L-methionine R-oxide; Pb; Glycine; L-alanylglycine; ala-L-Thr-L; ala-L-glu-L; Cd2+; H2O; L-Glutamate; Na+; Cu2+; Cys-Gly; GLCN; NH3; L-Arginine; Ornithine; Gly-Met; Phosphate; L-Methionine; Zn2+; ala-L-asp-L; Gly-Phe; D-Serine; GABA; L-Serine; D-Methionine; Butyro-betaine; Gly-Cys; Gly-Gln; Allantoin; Riboflavin; D-Alanine; Cytosine; Mg; Thiamin; L-Lysine; BET; Gly-Tyr; fe3; Mn2+; ARSENOBETAINE; L-Methionine S-oxide; Hg2+; Ala-Leu; gly-asp-L; HYXN; crotonobetaine; gly-pro-L; Gly-Leu; O2; gly-glu-L; Ala-Gln; Uracil; met-L-ala-L; gly-asn-L; K+; Ala-His; CO2; L-Tryptophan; Sulfate; Folate; 4-Hydroxybenzoate; Ca2+; L-Valine; ocdca; CoA; dGTP; Chorismate; Co2+; Guanosine; Spermidine; Dextrin; Dephospho-CoA; Cl-; Thymidine; Heme; NADP; Putrescine; L-Isoleucine; Cobinamide.
Boundary reactions, cytosol, both ways: Biomass.